Transport [erm, gm] in Saccharomyces cerevisiae S288C
Subsystem of Model Exported from COBRA Toolbox (hongzhonglu/yeast_GEM_multi_omics_analysis), a genome-scale metabolic model of Saccharomyces cerevisiae S288C. It holds 33 reactions and 2 genes.

reaction | equation | compartment | EC | gene rule | PMID
diglyceride (1-16:0, 2-16:1) transport, ER membrane-Golgi membrane | diglyceride (1-16:0, 2-16:1) (s_2967) ⇌ diglyceride (1-16:0, 2-16:1) (s_2996) | cytoplasm | - | - | -
diglyceride (1-16:1, 2-16:1) transport, ER membrane-Golgi membrane | diglyceride (1-16:1, 2-16:1) (s_2969) ⇌ diglyceride (1-16:1, 2-16:1) (s_3000) | cytoplasm | - | - | -
diglyceride (1-18:0, 2-16:1) transport, ER membrane-Golgi membrane | diglyceride (1-18:0, 2-16:1) (s_2971) ⇌ diglyceride (1-18:0, 2-16:1) (s_3004) | cytoplasm | - | - | -
diglyceride (1-18:1, 2-16:1) transport, ER membrane-Golgi membrane | diglyceride (1-18:1, 2-16:1) (s_2973) ⇌ diglyceride (1-18:1, 2-16:1) (s_3008) | cytoplasm | - | - | -
diglyceride (1-16:0, 2-18:1) transport, ER membrane-Golgi membrane | diglyceride (1-16:0, 2-18:1) (s_2968) ⇌ diglyceride (1-16:0, 2-18:1) (s_2998) | cytoplasm | - | - | -
diglyceride (1-16:1, 2-18:1) transport, ER membrane-Golgi membrane | diglyceride (1-16:1, 2-18:1) (s_2970) ⇌ diglyceride (1-16:1, 2-18:1) (s_3002) | cytoplasm | - | - | -
diglyceride (1-18:0, 2-18:1) transport, ER membrane-Golgi membrane | diglyceride (1-18:0, 2-18:1) (s_2972) ⇌ diglyceride (1-18:0, 2-18:1) (s_3006) | cytoplasm | - | - | -
diglyceride (1-18:1, 2-18:1) transport, ER membrane-Golgi membrane | diglyceride (1-18:1, 2-18:1) (s_2974) ⇌ diglyceride (1-18:1, 2-18:1) (s_3010) | cytoplasm | - | - | -
phosphatidate (1-16:0, 2-16:1) transport, ER membrane-Golgi membrane | phosphatidate (1-16:0, 2-16:1) (s_2954) ⇌ phosphatidate (1-16:0, 2-16:1) (s_2993) | cytoplasm | - | - | -
phosphatidate (1-16:1, 2-16:1) transport, ER membrane-Golgi membrane | phosphatidate (1-16:1, 2-16:1) (s_2956) ⇌ phosphatidate (1-16:1, 2-16:1) (s_2999) | cytoplasm | - | - | -
phosphatidate (1-18:0, 2-16:1) transport, ER membrane-Golgi membrane | phosphatidate (1-18:0, 2-16:1) (s_2958) ⇌ phosphatidate (1-18:0, 2-16:1) (s_3003) | cytoplasm | - | - | -
phosphatidate (1-18:1, 2-16:1) transport, ER membrane-Golgi membrane | phosphatidate (1-18:1, 2-16:1) (s_2960) ⇌ phosphatidate (1-18:1, 2-16:1) (s_3007) | cytoplasm | - | - | -
phosphatidate (1-16:0, 2-18:1) transport, ER membrane-Golgi membrane | phosphatidate (1-16:0, 2-18:1) (s_2955) ⇌ phosphatidate (1-16:0, 2-18:1) (s_2997) | cytoplasm | - | - | -
phosphatidate (1-16:1, 2-18:1) transport, ER membrane-Golgi membrane | phosphatidate (1-16:1, 2-18:1) (s_2957) ⇌ phosphatidate (1-16:1, 2-18:1) (s_3001) | cytoplasm | - | - | -
phosphatidate (1-18:0, 2-18:1) transport, ER membrane-Golgi membrane | phosphatidate (1-18:0, 2-18:1) (s_2959) ⇌ phosphatidate (1-18:0, 2-18:1) (s_3005) | cytoplasm | - | - | -
phosphatidate (1-18:1, 2-18:1) transport, ER membrane-Golgi membrane | phosphatidate (1-18:1, 2-18:1) (s_2961) ⇌ phosphatidate (1-18:1, 2-18:1) (s_3009) | cytoplasm | - | - | -
1-phosphatidyl-1D-myo-inositol (1-16:0, 2-16:1) transport, ER membrane-Golgi membrane | 1-phosphatidyl-1D-myo-inositol (1-16:0, 2-16:1) (s_3118) ⇌ 1-phosphatidyl-1D-myo-inositol (1-16:0, 2-16:1) (s_3358) | cytoplasm | - | - | -
1-phosphatidyl-1D-myo-inositol (1-16:1, 2-16:1) transport, ER membrane-Golgi membrane | 1-phosphatidyl-1D-myo-inositol (1-16:1, 2-16:1) (s_3119) ⇌ 1-phosphatidyl-1D-myo-inositol (1-16:1, 2-16:1) (s_3362) | cytoplasm | - | - | -
1-phosphatidyl-1D-myo-inositol (1-18:0, 2-16:1) transport, ER membrane-Golgi membrane | 1-phosphatidyl-1D-myo-inositol (1-18:0, 2-16:1) (s_3120) ⇌ 1-phosphatidyl-1D-myo-inositol (1-18:0, 2-16:1) (s_3364) | cytoplasm | - | - | -
1-phosphatidyl-1D-myo-inositol (1-18:1, 2-16:1) transport, ER membrane-Golgi membrane | 1-phosphatidyl-1D-myo-inositol (1-18:1, 2-16:1) (s_3121) ⇌ 1-phosphatidyl-1D-myo-inositol (1-18:1, 2-16:1) (s_3366) | cytoplasm | - | - | -
1-phosphatidyl-1D-myo-inositol (1-16:0, 2-18:1) transport, ER membrane-Golgi membrane | 1-phosphatidyl-1D-myo-inositol (1-16:0, 2-18:1) (s_3122) ⇌ 1-phosphatidyl-1D-myo-inositol (1-16:0, 2-18:1) (s_3368) | cytoplasm | - | - | -
1-phosphatidyl-1D-myo-inositol (1-16:1, 2-18:1) transport, ER membrane-Golgi membrane | 1-phosphatidyl-1D-myo-inositol (1-16:1, 2-18:1) (s_3123) ⇌ 1-phosphatidyl-1D-myo-inositol (1-16:1, 2-18:1) (s_3370) | cytoplasm | - | - | -
1-phosphatidyl-1D-myo-inositol (1-18:0, 2-18:1) transport, ER membrane-Golgi membrane | 1-phosphatidyl-1D-myo-inositol (1-18:0, 2-18:1) (s_3124) ⇌ 1-phosphatidyl-1D-myo-inositol (1-18:0, 2-18:1) (s_3372) | cytoplasm | - | - | -
1-phosphatidyl-1D-myo-inositol (1-18:1, 2-18:1) transport, ER membrane-Golgi membrane | 1-phosphatidyl-1D-myo-inositol (1-18:1, 2-18:1) (s_3125) ⇌ 1-phosphatidyl-1D-myo-inositol (1-18:1, 2-18:1) (s_3374) | cytoplasm | - | - | -
phosphatidyl-L-serine (1-16:0, 2-16:1) transport, ER membrane-Golgi membrane | phosphatidyl-L-serine (1-16:0, 2-16:1) (s_3109) ⇌ phosphatidyl-L-serine (1-16:0, 2-16:1) (s_3145) | cytoplasm | - | NEO1 or DNF3 | -
phosphatidyl-L-serine (1-16:1, 2-16:1) transport, ER membrane-Golgi membrane | phosphatidyl-L-serine (1-16:1, 2-16:1) (s_3110) ⇌ phosphatidyl-L-serine (1-16:1, 2-16:1) (s_3149) | cytoplasm | - | NEO1 or DNF3 | -
phosphatidyl-L-serine (1-18:0, 2-16:1) transport, ER membrane-Golgi membrane | phosphatidyl-L-serine (1-18:0, 2-16:1) (s_3111) ⇌ phosphatidyl-L-serine (1-18:0, 2-16:1) (s_3151) | cytoplasm | - | NEO1 or DNF3 | -
phosphatidyl-L-serine (1-18:1, 2-16:1) transport, ER membrane-Golgi membrane | phosphatidyl-L-serine (1-18:1, 2-16:1) (s_3112) ⇌ phosphatidyl-L-serine (1-18:1, 2-16:1) (s_3153) | cytoplasm | - | NEO1 or DNF3 | -
phosphatidyl-L-serine (1-16:0, 2-18:1) transport, ER membrane-Golgi membrane | phosphatidyl-L-serine (1-16:0, 2-18:1) (s_3113) ⇌ phosphatidyl-L-serine (1-16:0, 2-18:1) (s_3155) | cytoplasm | - | NEO1 or DNF3 | -
phosphatidyl-L-serine (1-16:1, 2-18:1) transport, ER membrane-Golgi membrane | phosphatidyl-L-serine (1-16:1, 2-18:1) (s_3114) ⇌ phosphatidyl-L-serine (1-16:1, 2-18:1) (s_3157) | cytoplasm | - | NEO1 or DNF3 | -
phosphatidyl-L-serine (1-18:0, 2-18:1) transport, ER membrane-Golgi membrane | phosphatidyl-L-serine (1-18:0, 2-18:1) (s_3115) ⇌ phosphatidyl-L-serine (1-18:0, 2-18:1) (s_3159) | cytoplasm | - | NEO1 or DNF3 | -
phosphatidyl-L-serine (1-18:1, 2-18:1) transport, ER membrane-Golgi membrane | phosphatidyl-L-serine (1-18:1, 2-18:1) (s_3116) ⇌ phosphatidyl-L-serine (1-18:1, 2-18:1) (s_3161) | cytoplasm | - | NEO1 or DNF3 | -
Probable phospholipid-transporting ATPase DNF3 (EC 3.6.3.1) (Aminophospholipid translocase) (APT) (Phospholipid translocase) (PLT) | H2O + ATP + phospholipid → H+ + phosphate + phospholipid + ADP | cytoplasm | - | DNF3 | -

Genes: NEO1, DNF3